dTDP-L-rhamnose biosynthesis in Clostridiales bacterium
Subsystem of Generated by homology with MetaCyc database (JunGeng/Microbiota-D3), a genome-scale metabolic model of Clostridiales bacterium. It holds 4 reactions and 6 genes.

- alpha-D-glucopyranose 1-phosphate + H+ + dTTP → dTDP-alpha-D-glucose + diphosphate in the system. glucose-1-phosphate thymidylyltransferase;dTDP-glucose pyrophosphorylase (EC 2.7.7.24), encoded by WP_008716159.1 or WP_008720012.1.
- dTDP-alpha-D-glucose → dTDP-4-dehydro-6-deoxy-alpha-D-glucopyranose + H2O in the system. dTDP-glucose 4,6-dehydratase;dTDP-D-glucose 4,6-dehydratase;dTDP-glucose-4,6-dehydratase (EC 4.2.1.46), encoded by WP_008717162.1 or WP_008720011.1.
- dTDP-4-dehydro-6-deoxy-alpha-D-glucopyranose → dTDP-4-dehydro-beta-L-rhamnose in the system. dTDP-4-dehydro-6-deoxy-alpha-D-glucose 3,5-epimerase;dTDP-4-dehydrorhamnose 3,5-epimerase;dTDP-4-keto-6-deoxyglucose 3,5-epimerase;dTDP-4-dehydro-6-deoxy-glucose-3,5-epimerase;dTDP-alpha-L-rhamnose synthase (EC 5.1.3.13), encoded by WP_025485467.1.
- dTDP-beta-L-rhamnose + NADP+ ⇌ dTDP-4-dehydro-beta-L-rhamnose + NADPH + H+ in the system. dTDP-4-dehydrorhamnose reductase;dTDP-alpha-L-rhamnose synthase (EC 1.1.1.133), encoded by WP_008720010.1.